One subsystem of 1262826.0 (lanl/friendlyNets), a genome-scale metabolic model of Clostridium sp. CAG:594: 7 reactions and 2 genes.
The model file names no subsystems; reactions are grouped by the subsystem or pathway that their identifiers have in BiGG, VMH, KEGG or MetaCyc, so a group may be only a fragment of its pathway.

reaction | equation | compartment | EC | gene rule | PMID
UDP-N-acetylmuramate:NADP+ oxidoreductase | NADP + UDP-MurNAc ⇌ UDP-N-acetylglucosamine enolpyruvate + NADPH + H+ | cytosol | 1.1.1.158, 1.3.1.98 | CDA80023.1 | -
N-Acetyl-D-glucosamine-6-phosphate amidohydrolase | Acetate + D-Glucosamine phosphate → H2O + N-Acetyl-D-glucosamine 6-phosphate | cytosol | 3.5.1.25 | - | -
N-Acetyl-D-glucosamine 1-phosphate 1,6-phosphomutase | N-Acetyl-D-glucosamine 6-phosphate → N-Acetyl-D-glucosamine1-phosphate | cytosol | 5.4.2.3 | - | -
UTP:N-acetyl-alpha-D-glucosamine-1-phosphate uridylyltransferase | UTP + N-Acetyl-D-glucosamine1-phosphate → PPi + UDP-N-acetylglucosamine | cytosol | 2.7.7.23 | - | -
Phosphoenolpyruvate:UDP-N-acetyl-D-glucosamine 1-carboxyvinyl-transferase | UDP-N-acetylglucosamine + Phosphoenolpyruvate → Phosphate + UDP-N-acetylglucosamine enolpyruvate | cytosol | 2.5.1.7 | CDA80807.1 | -
UDP-N-acetyl-D-glucosamine 4-epimerase | UDP-N-acetylglucosamine → UDP-N-acetyl-D-galactosamine | cytosol | 5.1.3.2, 5.1.3.7 | - | -
UDP-N-acetyl-D-glucosamine 2-epimerase | UDP-N-acetylglucosamine → UDP-N-acetyl-D-mannosamine | cytosol | 5.1.3.14 | - | -

Genes: CDA80023.1, CDA80807.1

Subsystem: Amino sugar and nucleotide sugar metabolism